ecModel (SysBioChalmers/EnzymeConstrained_humanModels): Fatty acid activation (cytosolic) (part 3 of 3)
Organism: Homo sapiens
587 reactions and 5 genes.

reaction | equation | compartment | EC | gene rule | PMID
(reversible) (No1) | 0.0095785 prot_O60488 [extracellular] + pmet_HMR_0365_REV [cytosol] -> (7Z,10Z,13Z,16Z,19Z)-docosapentaenoyl-CoA [cytosol] + AMP [cytosol] + PPi [cytosol] | several | - | ACSL4 | -
(reversible) (No2) | 0.0095785 prot_Q96GR2 [extracellular] + pmet_HMR_0365_REV [cytosol] -> (7Z,10Z,13Z,16Z,19Z)-docosapentaenoyl-CoA [cytosol] + AMP [cytosol] + PPi [cytosol] | several | - | ACSBG1 | -
(reversible) (No3) | 0.0095785 prot_O95573 [extracellular] + pmet_HMR_0365_REV [cytosol] -> (7Z,10Z,13Z,16Z,19Z)-docosapentaenoyl-CoA [cytosol] + AMP [cytosol] + PPi [cytosol] | several | - | ACSL3 | -
(reversible) (No4) | 0.0095785 prot_P33121 [extracellular] + pmet_HMR_0365_REV [cytosol] -> (7Z,10Z,13Z,16Z,19Z)-docosapentaenoyl-CoA [cytosol] + AMP [cytosol] + PPi [cytosol] | several | - | ACSL1 | -
(No2) | 0.00023148 prot_Q96GR2 [extracellular] + pmet_HMR_0365 [cytosol] -> ATP [cytosol] + CoA [cytosol] + DPA [cytosol] | several | - | ACSBG1 | -
(No3) | 0.00023148 prot_O95573 [extracellular] + pmet_HMR_0365 [cytosol] -> ATP [cytosol] + CoA [cytosol] + DPA [cytosol] | several | - | ACSL3 | -
(No4) | 0.00023148 prot_P33121 [extracellular] + pmet_HMR_0365 [cytosol] -> ATP [cytosol] + CoA [cytosol] + DPA [cytosol] | several | - | ACSL1 | -
(arm) | (9Z,12Z,15Z,18Z,21Z)-TPA + ATP + CoA -> pmet_HMR_0369 | cytosol | - | ACSL4 or ACSBG1 or ACSL3 or ACSL1 | -
(No1) | 0.0095785 prot_O60488 [extracellular] + pmet_HMR_0369 [cytosol] -> (9Z,12Z,15Z,18Z,21Z)-tetracosapentaenoyl-CoA [cytosol] + AMP [cytosol] + PPi [cytosol] | several | - | ACSL4 | -
(reversible) (arm) | (9Z,12Z,15Z,18Z,21Z)-tetracosapentaenoyl-CoA + AMP + PPi -> pmet_HMR_0369_REV | cytosol | - | ACSL4 or ACSBG1 or ACSL3 or ACSL1 | -
(reversible) (No1) | 0.00023148 prot_O60488 [extracellular] + pmet_HMR_0369_REV [cytosol] -> (9Z,12Z,15Z,18Z,21Z)-TPA [cytosol] + ATP [cytosol] + CoA [cytosol] | several | - | ACSL4 | -
(reversible) (No2) | 0.00023148 prot_Q96GR2 [extracellular] + pmet_HMR_0369_REV [cytosol] -> (9Z,12Z,15Z,18Z,21Z)-TPA [cytosol] + ATP [cytosol] + CoA [cytosol] | several | - | ACSBG1 | -
(reversible) (No3) | 0.00023148 prot_O95573 [extracellular] + pmet_HMR_0369_REV [cytosol] -> (9Z,12Z,15Z,18Z,21Z)-TPA [cytosol] + ATP [cytosol] + CoA [cytosol] | several | - | ACSL3 | -
(reversible) (No4) | 0.00023148 prot_P33121 [extracellular] + pmet_HMR_0369_REV [cytosol] -> (9Z,12Z,15Z,18Z,21Z)-TPA [cytosol] + ATP [cytosol] + CoA [cytosol] | several | - | ACSL1 | -
(No2) | 0.0095785 prot_Q96GR2 [extracellular] + pmet_HMR_0369 [cytosol] -> (9Z,12Z,15Z,18Z,21Z)-tetracosapentaenoyl-CoA [cytosol] + AMP [cytosol] + PPi [cytosol] | several | - | ACSBG1 | -
(No3) | 0.0095785 prot_O95573 [extracellular] + pmet_HMR_0369 [cytosol] -> (9Z,12Z,15Z,18Z,21Z)-tetracosapentaenoyl-CoA [cytosol] + AMP [cytosol] + PPi [cytosol] | several | - | ACSL3 | -
(No4) | 0.0095785 prot_P33121 [extracellular] + pmet_HMR_0369 [cytosol] -> (9Z,12Z,15Z,18Z,21Z)-tetracosapentaenoyl-CoA [cytosol] + AMP [cytosol] + PPi [cytosol] | several | - | ACSL1 | -
(arm) | (6Z,9Z,12Z,15Z,18Z,21Z)-THA + ATP + CoA -> pmet_HMR_0373 | cytosol | - | ACSL4 or ACSBG1 or ACSL3 or ACSL1 | -
(No1) | 0.0095785 prot_O60488 [extracellular] + pmet_HMR_0373 [cytosol] -> (6Z,9Z,12Z,15Z,18Z,21Z)-tetracosahexaenoyl-CoA [cytosol] + AMP [cytosol] + PPi [cytosol] | several | - | ACSL4 | -
(reversible) (arm) | (6Z,9Z,12Z,15Z,18Z,21Z)-tetracosahexaenoyl-CoA + AMP + PPi -> pmet_HMR_0373_REV | cytosol | - | ACSL4 or ACSBG1 or ACSL3 or ACSL1 | -
(reversible) (No1) | 0.00023148 prot_O60488 [extracellular] + pmet_HMR_0373_REV [cytosol] -> (6Z,9Z,12Z,15Z,18Z,21Z)-THA [cytosol] + ATP [cytosol] + CoA [cytosol] | several | - | ACSL4 | -
(reversible) (No2) | 0.00023148 prot_Q96GR2 [extracellular] + pmet_HMR_0373_REV [cytosol] -> (6Z,9Z,12Z,15Z,18Z,21Z)-THA [cytosol] + ATP [cytosol] + CoA [cytosol] | several | - | ACSBG1 | -
(reversible) (No3) | 0.00023148 prot_O95573 [extracellular] + pmet_HMR_0373_REV [cytosol] -> (6Z,9Z,12Z,15Z,18Z,21Z)-THA [cytosol] + ATP [cytosol] + CoA [cytosol] | several | - | ACSL3 | -
(reversible) (No4) | 0.00023148 prot_P33121 [extracellular] + pmet_HMR_0373_REV [cytosol] -> (6Z,9Z,12Z,15Z,18Z,21Z)-THA [cytosol] + ATP [cytosol] + CoA [cytosol] | several | - | ACSL1 | -
(No2) | 0.0095785 prot_Q96GR2 [extracellular] + pmet_HMR_0373 [cytosol] -> (6Z,9Z,12Z,15Z,18Z,21Z)-tetracosahexaenoyl-CoA [cytosol] + AMP [cytosol] + PPi [cytosol] | several | - | ACSBG1 | -
(No3) | 0.0095785 prot_O95573 [extracellular] + pmet_HMR_0373 [cytosol] -> (6Z,9Z,12Z,15Z,18Z,21Z)-tetracosahexaenoyl-CoA [cytosol] + AMP [cytosol] + PPi [cytosol] | several | - | ACSL3 | -
(No4) | 0.0095785 prot_P33121 [extracellular] + pmet_HMR_0373 [cytosol] -> (6Z,9Z,12Z,15Z,18Z,21Z)-tetracosahexaenoyl-CoA [cytosol] + AMP [cytosol] + PPi [cytosol] | several | - | ACSL1 | -
(arm) | (4Z,7Z,10Z,13Z,16Z,19Z)-docosahexaenoyl-CoA + AMP + PPi -> pmet_HMR_0377 | cytosol | - | ACSL4 or ACSBG1 or ACSL3 or ACSL1 | -
(No1) | 0.00023148 prot_O60488 [extracellular] + pmet_HMR_0377 [cytosol] -> ATP [cytosol] + CoA [cytosol] + DHA [cytosol] | several | - | ACSL4 | -
(reversible) (arm) | ATP + CoA + DHA -> pmet_HMR_0377_REV | cytosol | - | ACSL4 or ACSBG1 or ACSL3 or ACSL1 | -
(reversible) (No1) | 0.0095785 prot_O60488 [extracellular] + pmet_HMR_0377_REV [cytosol] -> (4Z,7Z,10Z,13Z,16Z,19Z)-docosahexaenoyl-CoA [cytosol] + AMP [cytosol] + PPi [cytosol] | several | - | ACSL4 | -
(reversible) (No2) | 0.0095785 prot_Q96GR2 [extracellular] + pmet_HMR_0377_REV [cytosol] -> (4Z,7Z,10Z,13Z,16Z,19Z)-docosahexaenoyl-CoA [cytosol] + AMP [cytosol] + PPi [cytosol] | several | - | ACSBG1 | -
(reversible) (No3) | 0.0095785 prot_O95573 [extracellular] + pmet_HMR_0377_REV [cytosol] -> (4Z,7Z,10Z,13Z,16Z,19Z)-docosahexaenoyl-CoA [cytosol] + AMP [cytosol] + PPi [cytosol] | several | - | ACSL3 | -
(reversible) (No4) | 0.0095785 prot_P33121 [extracellular] + pmet_HMR_0377_REV [cytosol] -> (4Z,7Z,10Z,13Z,16Z,19Z)-docosahexaenoyl-CoA [cytosol] + AMP [cytosol] + PPi [cytosol] | several | - | ACSL1 | -
(No2) | 0.00023148 prot_Q96GR2 [extracellular] + pmet_HMR_0377 [cytosol] -> ATP [cytosol] + CoA [cytosol] + DHA [cytosol] | several | - | ACSBG1 | -
(No3) | 0.00023148 prot_O95573 [extracellular] + pmet_HMR_0377 [cytosol] -> ATP [cytosol] + CoA [cytosol] + DHA [cytosol] | several | - | ACSL3 | -
(No4) | 0.00023148 prot_P33121 [extracellular] + pmet_HMR_0377 [cytosol] -> ATP [cytosol] + CoA [cytosol] + DHA [cytosol] | several | - | ACSL1 | -
(arm) | (11Z,14Z,17Z)-eicosatrienoic acid + ATP + CoA -> pmet_HMR_0381 | cytosol | - | ACSL4 or ACSBG1 or ACSL3 or ACSL1 | -
(No1) | 0.0095785 prot_O60488 [extracellular] + pmet_HMR_0381 [cytosol] -> (11Z,14Z,17Z)-eicosatrienoyl-CoA [cytosol] + AMP [cytosol] + PPi [cytosol] | several | - | ACSL4 | -
(reversible) (arm) | (11Z,14Z,17Z)-eicosatrienoyl-CoA + AMP + PPi -> pmet_HMR_0381_REV | cytosol | - | ACSL4 or ACSBG1 or ACSL3 or ACSL1 | -
(reversible) (No1) | 0.00023148 prot_O60488 [extracellular] + pmet_HMR_0381_REV [cytosol] -> (11Z,14Z,17Z)-eicosatrienoic acid [cytosol] + ATP [cytosol] + CoA [cytosol] | several | - | ACSL4 | -
(reversible) (No2) | 0.00023148 prot_Q96GR2 [extracellular] + pmet_HMR_0381_REV [cytosol] -> (11Z,14Z,17Z)-eicosatrienoic acid [cytosol] + ATP [cytosol] + CoA [cytosol] | several | - | ACSBG1 | -
(reversible) (No3) | 0.00023148 prot_O95573 [extracellular] + pmet_HMR_0381_REV [cytosol] -> (11Z,14Z,17Z)-eicosatrienoic acid [cytosol] + ATP [cytosol] + CoA [cytosol] | several | - | ACSL3 | -
(reversible) (No4) | 0.00023148 prot_P33121 [extracellular] + pmet_HMR_0381_REV [cytosol] -> (11Z,14Z,17Z)-eicosatrienoic acid [cytosol] + ATP [cytosol] + CoA [cytosol] | several | - | ACSL1 | -
(No2) | 0.0095785 prot_Q96GR2 [extracellular] + pmet_HMR_0381 [cytosol] -> (11Z,14Z,17Z)-eicosatrienoyl-CoA [cytosol] + AMP [cytosol] + PPi [cytosol] | several | - | ACSBG1 | -
(No3) | 0.0095785 prot_O95573 [extracellular] + pmet_HMR_0381 [cytosol] -> (11Z,14Z,17Z)-eicosatrienoyl-CoA [cytosol] + AMP [cytosol] + PPi [cytosol] | several | - | ACSL3 | -
(No4) | 0.0095785 prot_P33121 [extracellular] + pmet_HMR_0381 [cytosol] -> (11Z,14Z,17Z)-eicosatrienoyl-CoA [cytosol] + AMP [cytosol] + PPi [cytosol] | several | - | ACSL1 | -
(arm) | 13,16,19-docosatrienoic acid + ATP + CoA -> pmet_HMR_0385 | cytosol | - | ACSL4 or ACSBG1 or ACSL3 or ACSL1 | -
(No1) | 0.0095785 prot_O60488 [extracellular] + pmet_HMR_0385 [cytosol] -> 13,16,19-docosatrienoyl-CoA [cytosol] + AMP [cytosol] + PPi [cytosol] | several | - | ACSL4 | -
(reversible) (arm) | 13,16,19-docosatrienoyl-CoA + AMP + PPi -> pmet_HMR_0385_REV | cytosol | - | ACSL4 or ACSBG1 or ACSL3 or ACSL1 | -
(reversible) (No1) | 0.00023148 prot_O60488 [extracellular] + pmet_HMR_0385_REV [cytosol] -> 13,16,19-docosatrienoic acid [cytosol] + ATP [cytosol] + CoA [cytosol] | several | - | ACSL4 | -
(reversible) (No2) | 0.00023148 prot_Q96GR2 [extracellular] + pmet_HMR_0385_REV [cytosol] -> 13,16,19-docosatrienoic acid [cytosol] + ATP [cytosol] + CoA [cytosol] | several | - | ACSBG1 | -
(reversible) (No3) | 0.00023148 prot_O95573 [extracellular] + pmet_HMR_0385_REV [cytosol] -> 13,16,19-docosatrienoic acid [cytosol] + ATP [cytosol] + CoA [cytosol] | several | - | ACSL3 | -
(reversible) (No4) | 0.00023148 prot_P33121 [extracellular] + pmet_HMR_0385_REV [cytosol] -> 13,16,19-docosatrienoic acid [cytosol] + ATP [cytosol] + CoA [cytosol] | several | - | ACSL1 | -
(No2) | 0.0095785 prot_Q96GR2 [extracellular] + pmet_HMR_0385 [cytosol] -> 13,16,19-docosatrienoyl-CoA [cytosol] + AMP [cytosol] + PPi [cytosol] | several | - | ACSBG1 | -
(No3) | 0.0095785 prot_O95573 [extracellular] + pmet_HMR_0385 [cytosol] -> 13,16,19-docosatrienoyl-CoA [cytosol] + AMP [cytosol] + PPi [cytosol] | several | - | ACSL3 | -
(No4) | 0.0095785 prot_P33121 [extracellular] + pmet_HMR_0385 [cytosol] -> 13,16,19-docosatrienoyl-CoA [cytosol] + AMP [cytosol] + PPi [cytosol] | several | - | ACSL1 | -
(arm) | 10,13,16,19-docosatetraenoic acid + ATP + CoA -> pmet_HMR_0389 | cytosol | - | ACSL4 or ACSBG1 or ACSL3 or ACSL1 | -
(No1) | 0.0095785 prot_O60488 [extracellular] + pmet_HMR_0389 [cytosol] -> 10,13,16,19-docosatetraenoyl-CoA [cytosol] + AMP [cytosol] + PPi [cytosol] | several | - | ACSL4 | -
(reversible) (arm) | 10,13,16,19-docosatetraenoyl-CoA + AMP + PPi -> pmet_HMR_0389_REV | cytosol | - | ACSL4 or ACSBG1 or ACSL3 or ACSL1 | -
(reversible) (No1) | 0.00023148 prot_O60488 [extracellular] + pmet_HMR_0389_REV [cytosol] -> 10,13,16,19-docosatetraenoic acid [cytosol] + ATP [cytosol] + CoA [cytosol] | several | - | ACSL4 | -
(reversible) (No2) | 0.00023148 prot_Q96GR2 [extracellular] + pmet_HMR_0389_REV [cytosol] -> 10,13,16,19-docosatetraenoic acid [cytosol] + ATP [cytosol] + CoA [cytosol] | several | - | ACSBG1 | -
(reversible) (No3) | 0.00023148 prot_O95573 [extracellular] + pmet_HMR_0389_REV [cytosol] -> 10,13,16,19-docosatetraenoic acid [cytosol] + ATP [cytosol] + CoA [cytosol] | several | - | ACSL3 | -
(reversible) (No4) | 0.00023148 prot_P33121 [extracellular] + pmet_HMR_0389_REV [cytosol] -> 10,13,16,19-docosatetraenoic acid [cytosol] + ATP [cytosol] + CoA [cytosol] | several | - | ACSL1 | -
(No2) | 0.0095785 prot_Q96GR2 [extracellular] + pmet_HMR_0389 [cytosol] -> 10,13,16,19-docosatetraenoyl-CoA [cytosol] + AMP [cytosol] + PPi [cytosol] | several | - | ACSBG1 | -
(No3) | 0.0095785 prot_O95573 [extracellular] + pmet_HMR_0389 [cytosol] -> 10,13,16,19-docosatetraenoyl-CoA [cytosol] + AMP [cytosol] + PPi [cytosol] | several | - | ACSL3 | -
(No4) | 0.0095785 prot_P33121 [extracellular] + pmet_HMR_0389 [cytosol] -> 10,13,16,19-docosatetraenoyl-CoA [cytosol] + AMP [cytosol] + PPi [cytosol] | several | - | ACSL1 | -
(arm) | 12,15,18,21-tetracosatetraenoic acid + ATP + CoA -> pmet_HMR_0393 | cytosol | - | ACSL4 or ACSBG1 or ACSL3 or ACSL1 | -
(No1) | 0.0095785 prot_O60488 [extracellular] + pmet_HMR_0393 [cytosol] -> 12,15,18,21-tetracosatetraenoyl-CoA [cytosol] + AMP [cytosol] + PPi [cytosol] | several | - | ACSL4 | -
(reversible) (arm) | 12,15,18,21-tetracosatetraenoyl-CoA + AMP + PPi -> pmet_HMR_0393_REV | cytosol | - | ACSL4 or ACSBG1 or ACSL3 or ACSL1 | -
(reversible) (No1) | 0.00023148 prot_O60488 [extracellular] + pmet_HMR_0393_REV [cytosol] -> 12,15,18,21-tetracosatetraenoic acid [cytosol] + ATP [cytosol] + CoA [cytosol] | several | - | ACSL4 | -
(reversible) (No2) | 0.00023148 prot_Q96GR2 [extracellular] + pmet_HMR_0393_REV [cytosol] -> 12,15,18,21-tetracosatetraenoic acid [cytosol] + ATP [cytosol] + CoA [cytosol] | several | - | ACSBG1 | -
(reversible) (No3) | 0.00023148 prot_O95573 [extracellular] + pmet_HMR_0393_REV [cytosol] -> 12,15,18,21-tetracosatetraenoic acid [cytosol] + ATP [cytosol] + CoA [cytosol] | several | - | ACSL3 | -
(reversible) (No4) | 0.00023148 prot_P33121 [extracellular] + pmet_HMR_0393_REV [cytosol] -> 12,15,18,21-tetracosatetraenoic acid [cytosol] + ATP [cytosol] + CoA [cytosol] | several | - | ACSL1 | -
(No2) | 0.0095785 prot_Q96GR2 [extracellular] + pmet_HMR_0393 [cytosol] -> 12,15,18,21-tetracosatetraenoyl-CoA [cytosol] + AMP [cytosol] + PPi [cytosol] | several | - | ACSBG1 | -
(No3) | 0.0095785 prot_O95573 [extracellular] + pmet_HMR_0393 [cytosol] -> 12,15,18,21-tetracosatetraenoyl-CoA [cytosol] + AMP [cytosol] + PPi [cytosol] | several | - | ACSL3 | -
(No4) | 0.0095785 prot_P33121 [extracellular] + pmet_HMR_0393 [cytosol] -> 12,15,18,21-tetracosatetraenoyl-CoA [cytosol] + AMP [cytosol] + PPi [cytosol] | several | - | ACSL1 | -
(arm) | AMP + linoleoyl-CoA + PPi -> pmet_HMR_0397 | cytosol | - | ACSL4 or ACSBG1 or ACSL3 or ACSL1 | -
(No1) | 0.00023148 prot_O60488 [extracellular] + pmet_HMR_0397 [cytosol] -> ATP [cytosol] + CoA [cytosol] + linoleate [cytosol] | several | - | ACSL4 | -
(reversible) (arm) | ATP + CoA + linoleate -> pmet_HMR_0397_REV | cytosol | - | ACSL4 or ACSBG1 or ACSL3 or ACSL1 | -
(reversible) (No1) | 0.0095785 prot_O60488 [extracellular] + pmet_HMR_0397_REV [cytosol] -> AMP [cytosol] + linoleoyl-CoA [cytosol] + PPi [cytosol] | several | - | ACSL4 | -
(reversible) (No2) | 0.0095785 prot_Q96GR2 [extracellular] + pmet_HMR_0397_REV [cytosol] -> AMP [cytosol] + linoleoyl-CoA [cytosol] + PPi [cytosol] | several | - | ACSBG1 | -
(reversible) (No3) | 0.0095785 prot_O95573 [extracellular] + pmet_HMR_0397_REV [cytosol] -> AMP [cytosol] + linoleoyl-CoA [cytosol] + PPi [cytosol] | several | - | ACSL3 | -
(reversible) (No4) | 0.0095785 prot_P33121 [extracellular] + pmet_HMR_0397_REV [cytosol] -> AMP [cytosol] + linoleoyl-CoA [cytosol] + PPi [cytosol] | several | - | ACSL1 | -
(No2) | 0.00023148 prot_Q96GR2 [extracellular] + pmet_HMR_0397 [cytosol] -> ATP [cytosol] + CoA [cytosol] + linoleate [cytosol] | several | - | ACSBG1 | -
(No3) | 0.00023148 prot_O95573 [extracellular] + pmet_HMR_0397 [cytosol] -> ATP [cytosol] + CoA [cytosol] + linoleate [cytosol] | several | - | ACSL3 | -
(No4) | 0.00023148 prot_P33121 [extracellular] + pmet_HMR_0397 [cytosol] -> ATP [cytosol] + CoA [cytosol] + linoleate [cytosol] | several | - | ACSL1 | -
(arm) | AMP + gamma-linolenoyl-CoA + PPi -> pmet_HMR_0401 | cytosol | - | ACSL4 or ACSBG1 or ACSL3 or ACSL1 | -
(No1) | 0.00023148 prot_O60488 [extracellular] + pmet_HMR_0401 [cytosol] -> ATP [cytosol] + CoA [cytosol] + gamma-linolenate [cytosol] | several | - | ACSL4 | -
(reversible) (arm) | ATP + CoA + gamma-linolenate -> pmet_HMR_0401_REV | cytosol | - | ACSL4 or ACSBG1 or ACSL3 or ACSL1 | -
(reversible) (No1) | 0.0095785 prot_O60488 [extracellular] + pmet_HMR_0401_REV [cytosol] -> AMP [cytosol] + gamma-linolenoyl-CoA [cytosol] + PPi [cytosol] | several | - | ACSL4 | -
(reversible) (No2) | 0.0095785 prot_Q96GR2 [extracellular] + pmet_HMR_0401_REV [cytosol] -> AMP [cytosol] + gamma-linolenoyl-CoA [cytosol] + PPi [cytosol] | several | - | ACSBG1 | -
(reversible) (No3) | 0.0095785 prot_O95573 [extracellular] + pmet_HMR_0401_REV [cytosol] -> AMP [cytosol] + gamma-linolenoyl-CoA [cytosol] + PPi [cytosol] | several | - | ACSL3 | -
(reversible) (No4) | 0.0095785 prot_P33121 [extracellular] + pmet_HMR_0401_REV [cytosol] -> AMP [cytosol] + gamma-linolenoyl-CoA [cytosol] + PPi [cytosol] | several | - | ACSL1 | -
(No2) | 0.00023148 prot_Q96GR2 [extracellular] + pmet_HMR_0401 [cytosol] -> ATP [cytosol] + CoA [cytosol] + gamma-linolenate [cytosol] | several | - | ACSBG1 | -
(No3) | 0.00023148 prot_O95573 [extracellular] + pmet_HMR_0401 [cytosol] -> ATP [cytosol] + CoA [cytosol] + gamma-linolenate [cytosol] | several | - | ACSL3 | -
(No4) | 0.00023148 prot_P33121 [extracellular] + pmet_HMR_0401 [cytosol] -> ATP [cytosol] + CoA [cytosol] + gamma-linolenate [cytosol] | several | - | ACSL1 | -
(arm) | AMP + dihomo-gamma-linolenoyl-CoA + PPi -> pmet_HMR_0405 | cytosol | - | ACSL4 or ACSBG1 or ACSL3 or ACSL1 | -
(No1) | 0.00023148 prot_O60488 [extracellular] + pmet_HMR_0405 [cytosol] -> ATP [cytosol] + CoA [cytosol] + dihomo-gamma-linolenate [cytosol] | several | - | ACSL4 | -
(reversible) (arm) | ATP + CoA + dihomo-gamma-linolenate -> pmet_HMR_0405_REV | cytosol | - | ACSL4 or ACSBG1 or ACSL3 or ACSL1 | -
(reversible) (No1) | 0.0095785 prot_O60488 [extracellular] + pmet_HMR_0405_REV [cytosol] -> AMP [cytosol] + dihomo-gamma-linolenoyl-CoA [cytosol] + PPi [cytosol] | several | - | ACSL4 | -
(reversible) (No2) | 0.0095785 prot_Q96GR2 [extracellular] + pmet_HMR_0405_REV [cytosol] -> AMP [cytosol] + dihomo-gamma-linolenoyl-CoA [cytosol] + PPi [cytosol] | several | - | ACSBG1 | -
(reversible) (No3) | 0.0095785 prot_O95573 [extracellular] + pmet_HMR_0405_REV [cytosol] -> AMP [cytosol] + dihomo-gamma-linolenoyl-CoA [cytosol] + PPi [cytosol] | several | - | ACSL3 | -
(reversible) (No4) | 0.0095785 prot_P33121 [extracellular] + pmet_HMR_0405_REV [cytosol] -> AMP [cytosol] + dihomo-gamma-linolenoyl-CoA [cytosol] + PPi [cytosol] | several | - | ACSL1 | -
(No2) | 0.00023148 prot_Q96GR2 [extracellular] + pmet_HMR_0405 [cytosol] -> ATP [cytosol] + CoA [cytosol] + dihomo-gamma-linolenate [cytosol] | several | - | ACSBG1 | -
(No3) | 0.00023148 prot_O95573 [extracellular] + pmet_HMR_0405 [cytosol] -> ATP [cytosol] + CoA [cytosol] + dihomo-gamma-linolenate [cytosol] | several | - | ACSL3 | -
(No4) | 0.00023148 prot_P33121 [extracellular] + pmet_HMR_0405 [cytosol] -> ATP [cytosol] + CoA [cytosol] + dihomo-gamma-linolenate [cytosol] | several | - | ACSL1 | -
(arm) | AMP + arachidonyl-CoA + PPi -> pmet_HMR_0409 | cytosol | - | ACSL4 or ACSBG1 or ACSL3 or ACSL1 | -
(No1) | 0.00023148 prot_O60488 [extracellular] + pmet_HMR_0409 [cytosol] -> arachidonate [cytosol] + ATP [cytosol] + CoA [cytosol] | several | - | ACSL4 | -
(reversible) (arm) | arachidonate + ATP + CoA -> pmet_HMR_0409_REV | cytosol | - | ACSL4 or ACSBG1 or ACSL3 or ACSL1 | -
(reversible) (No1) | 0.0095785 prot_O60488 [extracellular] + pmet_HMR_0409_REV [cytosol] -> AMP [cytosol] + arachidonyl-CoA [cytosol] + PPi [cytosol] | several | - | ACSL4 | -
(reversible) (No2) | 0.0095785 prot_Q96GR2 [extracellular] + pmet_HMR_0409_REV [cytosol] -> AMP [cytosol] + arachidonyl-CoA [cytosol] + PPi [cytosol] | several | - | ACSBG1 | -
(reversible) (No3) | 0.0095785 prot_O95573 [extracellular] + pmet_HMR_0409_REV [cytosol] -> AMP [cytosol] + arachidonyl-CoA [cytosol] + PPi [cytosol] | several | - | ACSL3 | -
(reversible) (No4) | 0.0095785 prot_P33121 [extracellular] + pmet_HMR_0409_REV [cytosol] -> AMP [cytosol] + arachidonyl-CoA [cytosol] + PPi [cytosol] | several | - | ACSL1 | -
(No2) | 0.00023148 prot_Q96GR2 [extracellular] + pmet_HMR_0409 [cytosol] -> arachidonate [cytosol] + ATP [cytosol] + CoA [cytosol] | several | - | ACSBG1 | -
(No3) | 0.00023148 prot_O95573 [extracellular] + pmet_HMR_0409 [cytosol] -> arachidonate [cytosol] + ATP [cytosol] + CoA [cytosol] | several | - | ACSL3 | -
(No4) | 0.00023148 prot_P33121 [extracellular] + pmet_HMR_0409 [cytosol] -> arachidonate [cytosol] + ATP [cytosol] + CoA [cytosol] | several | - | ACSL1 | -
(arm) | (7Z,10Z,13Z,16Z)-docosatetraenoyl-CoA + AMP + PPi -> pmet_HMR_0413 | cytosol | - | ACSL4 or ACSBG1 or ACSL3 or ACSL1 | -
(No1) | 0.00023148 prot_O60488 [extracellular] + pmet_HMR_0413 [cytosol] -> adrenic acid [cytosol] + ATP [cytosol] + CoA [cytosol] | several | - | ACSL4 | -
(reversible) (arm) | adrenic acid + ATP + CoA -> pmet_HMR_0413_REV | cytosol | - | ACSL4 or ACSBG1 or ACSL3 or ACSL1 | -
(reversible) (No1) | 0.0095785 prot_O60488 [extracellular] + pmet_HMR_0413_REV [cytosol] -> (7Z,10Z,13Z,16Z)-docosatetraenoyl-CoA [cytosol] + AMP [cytosol] + PPi [cytosol] | several | - | ACSL4 | -
(reversible) (No2) | 0.0095785 prot_Q96GR2 [extracellular] + pmet_HMR_0413_REV [cytosol] -> (7Z,10Z,13Z,16Z)-docosatetraenoyl-CoA [cytosol] + AMP [cytosol] + PPi [cytosol] | several | - | ACSBG1 | -
(reversible) (No3) | 0.0095785 prot_O95573 [extracellular] + pmet_HMR_0413_REV [cytosol] -> (7Z,10Z,13Z,16Z)-docosatetraenoyl-CoA [cytosol] + AMP [cytosol] + PPi [cytosol] | several | - | ACSL3 | -
(reversible) (No4) | 0.0095785 prot_P33121 [extracellular] + pmet_HMR_0413_REV [cytosol] -> (7Z,10Z,13Z,16Z)-docosatetraenoyl-CoA [cytosol] + AMP [cytosol] + PPi [cytosol] | several | - | ACSL1 | -
(No2) | 0.00023148 prot_Q96GR2 [extracellular] + pmet_HMR_0413 [cytosol] -> adrenic acid [cytosol] + ATP [cytosol] + CoA [cytosol] | several | - | ACSBG1 | -
(No3) | 0.00023148 prot_O95573 [extracellular] + pmet_HMR_0413 [cytosol] -> adrenic acid [cytosol] + ATP [cytosol] + CoA [cytosol] | several | - | ACSL3 | -
(No4) | 0.00023148 prot_P33121 [extracellular] + pmet_HMR_0413 [cytosol] -> adrenic acid [cytosol] + ATP [cytosol] + CoA [cytosol] | several | - | ACSL1 | -
(arm) | (9Z,12Z,15Z,18Z)-TTA + ATP + CoA -> pmet_HMR_0417 | cytosol | - | ACSL4 or ACSBG1 or ACSL3 or ACSL1 | -
(No1) | 0.0095785 prot_O60488 [extracellular] + pmet_HMR_0417 [cytosol] -> (9Z,12Z,15Z,18Z)-tetracosatetraenoyl-CoA [cytosol] + AMP [cytosol] + PPi [cytosol] | several | - | ACSL4 | -
(reversible) (arm) | (9Z,12Z,15Z,18Z)-tetracosatetraenoyl-CoA + AMP + PPi -> pmet_HMR_0417_REV | cytosol | - | ACSL4 or ACSBG1 or ACSL3 or ACSL1 | -
(reversible) (No1) | 0.00023148 prot_O60488 [extracellular] + pmet_HMR_0417_REV [cytosol] -> (9Z,12Z,15Z,18Z)-TTA [cytosol] + ATP [cytosol] + CoA [cytosol] | several | - | ACSL4 | -
(reversible) (No2) | 0.00023148 prot_Q96GR2 [extracellular] + pmet_HMR_0417_REV [cytosol] -> (9Z,12Z,15Z,18Z)-TTA [cytosol] + ATP [cytosol] + CoA [cytosol] | several | - | ACSBG1 | -
(reversible) (No3) | 0.00023148 prot_O95573 [extracellular] + pmet_HMR_0417_REV [cytosol] -> (9Z,12Z,15Z,18Z)-TTA [cytosol] + ATP [cytosol] + CoA [cytosol] | several | - | ACSL3 | -
(reversible) (No4) | 0.00023148 prot_P33121 [extracellular] + pmet_HMR_0417_REV [cytosol] -> (9Z,12Z,15Z,18Z)-TTA [cytosol] + ATP [cytosol] + CoA [cytosol] | several | - | ACSL1 | -
(No2) | 0.0095785 prot_Q96GR2 [extracellular] + pmet_HMR_0417 [cytosol] -> (9Z,12Z,15Z,18Z)-tetracosatetraenoyl-CoA [cytosol] + AMP [cytosol] + PPi [cytosol] | several | - | ACSBG1 | -
(No3) | 0.0095785 prot_O95573 [extracellular] + pmet_HMR_0417 [cytosol] -> (9Z,12Z,15Z,18Z)-tetracosatetraenoyl-CoA [cytosol] + AMP [cytosol] + PPi [cytosol] | several | - | ACSL3 | -
(No4) | 0.0095785 prot_P33121 [extracellular] + pmet_HMR_0417 [cytosol] -> (9Z,12Z,15Z,18Z)-tetracosatetraenoyl-CoA [cytosol] + AMP [cytosol] + PPi [cytosol] | several | - | ACSL1 | -
(arm) | (6Z,9Z,12Z,15Z,18Z)-TPA + ATP + CoA -> pmet_HMR_0421 | cytosol | - | ACSL4 or ACSBG1 or ACSL3 or ACSL1 | -
(No1) | 0.0095785 prot_O60488 [extracellular] + pmet_HMR_0421 [cytosol] -> (6Z,9Z,12Z,15Z,18Z)-tetracosapentaenoyl-CoA [cytosol] + AMP [cytosol] + PPi [cytosol] | several | - | ACSL4 | -
(reversible) (arm) | (6Z,9Z,12Z,15Z,18Z)-tetracosapentaenoyl-CoA + AMP + PPi -> pmet_HMR_0421_REV | cytosol | - | ACSL4 or ACSBG1 or ACSL3 or ACSL1 | -
(reversible) (No1) | 0.00023148 prot_O60488 [extracellular] + pmet_HMR_0421_REV [cytosol] -> (6Z,9Z,12Z,15Z,18Z)-TPA [cytosol] + ATP [cytosol] + CoA [cytosol] | several | - | ACSL4 | -
(reversible) (No2) | 0.00023148 prot_Q96GR2 [extracellular] + pmet_HMR_0421_REV [cytosol] -> (6Z,9Z,12Z,15Z,18Z)-TPA [cytosol] + ATP [cytosol] + CoA [cytosol] | several | - | ACSBG1 | -
(reversible) (No3) | 0.00023148 prot_O95573 [extracellular] + pmet_HMR_0421_REV [cytosol] -> (6Z,9Z,12Z,15Z,18Z)-TPA [cytosol] + ATP [cytosol] + CoA [cytosol] | several | - | ACSL3 | -
(reversible) (No4) | 0.00023148 prot_P33121 [extracellular] + pmet_HMR_0421_REV [cytosol] -> (6Z,9Z,12Z,15Z,18Z)-TPA [cytosol] + ATP [cytosol] + CoA [cytosol] | several | - | ACSL1 | -
(No2) | 0.0095785 prot_Q96GR2 [extracellular] + pmet_HMR_0421 [cytosol] -> (6Z,9Z,12Z,15Z,18Z)-tetracosapentaenoyl-CoA [cytosol] + AMP [cytosol] + PPi [cytosol] | several | - | ACSBG1 | -
(No3) | 0.0095785 prot_O95573 [extracellular] + pmet_HMR_0421 [cytosol] -> (6Z,9Z,12Z,15Z,18Z)-tetracosapentaenoyl-CoA [cytosol] + AMP [cytosol] + PPi [cytosol] | several | - | ACSL3 | -
(No4) | 0.0095785 prot_P33121 [extracellular] + pmet_HMR_0421 [cytosol] -> (6Z,9Z,12Z,15Z,18Z)-tetracosapentaenoyl-CoA [cytosol] + AMP [cytosol] + PPi [cytosol] | several | - | ACSL1 | -
(arm) | (4Z,7Z,10Z,13Z,16Z)-DPA + ATP + CoA -> pmet_HMR_0425 | cytosol | - | ACSL4 or ACSBG1 or ACSL3 or ACSL1 | -
(No1) | 0.0095785 prot_O60488 [extracellular] + pmet_HMR_0425 [cytosol] -> (4Z,7Z,10Z,13Z,16Z)-docosapentaenoyl-CoA [cytosol] + AMP [cytosol] + PPi [cytosol] | several | - | ACSL4 | -
(reversible) (arm) | (4Z,7Z,10Z,13Z,16Z)-docosapentaenoyl-CoA + AMP + PPi -> pmet_HMR_0425_REV | cytosol | - | ACSL4 or ACSBG1 or ACSL3 or ACSL1 | -
(reversible) (No1) | 0.00023148 prot_O60488 [extracellular] + pmet_HMR_0425_REV [cytosol] -> (4Z,7Z,10Z,13Z,16Z)-DPA [cytosol] + ATP [cytosol] + CoA [cytosol] | several | - | ACSL4 | -
(reversible) (No2) | 0.00023148 prot_Q96GR2 [extracellular] + pmet_HMR_0425_REV [cytosol] -> (4Z,7Z,10Z,13Z,16Z)-DPA [cytosol] + ATP [cytosol] + CoA [cytosol] | several | - | ACSBG1 | -
(reversible) (No3) | 0.00023148 prot_O95573 [extracellular] + pmet_HMR_0425_REV [cytosol] -> (4Z,7Z,10Z,13Z,16Z)-DPA [cytosol] + ATP [cytosol] + CoA [cytosol] | several | - | ACSL3 | -
(reversible) (No4) | 0.00023148 prot_P33121 [extracellular] + pmet_HMR_0425_REV [cytosol] -> (4Z,7Z,10Z,13Z,16Z)-DPA [cytosol] + ATP [cytosol] + CoA [cytosol] | several | - | ACSL1 | -
(No2) | 0.0095785 prot_Q96GR2 [extracellular] + pmet_HMR_0425 [cytosol] -> (4Z,7Z,10Z,13Z,16Z)-docosapentaenoyl-CoA [cytosol] + AMP [cytosol] + PPi [cytosol] | several | - | ACSBG1 | -
(No3) | 0.0095785 prot_O95573 [extracellular] + pmet_HMR_0425 [cytosol] -> (4Z,7Z,10Z,13Z,16Z)-docosapentaenoyl-CoA [cytosol] + AMP [cytosol] + PPi [cytosol] | several | - | ACSL3 | -
(No4) | 0.0095785 prot_P33121 [extracellular] + pmet_HMR_0425 [cytosol] -> (4Z,7Z,10Z,13Z,16Z)-docosapentaenoyl-CoA [cytosol] + AMP [cytosol] + PPi [cytosol] | several | - | ACSL1 | -
(arm) | (11Z,14Z)-eicosadienoic acid + ATP + CoA -> pmet_HMR_0429 | cytosol | - | ACSL4 or ACSBG1 or ACSL3 or ACSL1 | -
(No1) | 0.0095785 prot_O60488 [extracellular] + pmet_HMR_0429 [cytosol] -> (11Z,14Z)-eicosadienoyl-CoA [cytosol] + AMP [cytosol] + PPi [cytosol] | several | - | ACSL4 | -
(reversible) (arm) | (11Z,14Z)-eicosadienoyl-CoA + AMP + PPi -> pmet_HMR_0429_REV | cytosol | - | ACSL4 or ACSBG1 or ACSL3 or ACSL1 | -
(reversible) (No1) | 0.00023148 prot_O60488 [extracellular] + pmet_HMR_0429_REV [cytosol] -> (11Z,14Z)-eicosadienoic acid [cytosol] + ATP [cytosol] + CoA [cytosol] | several | - | ACSL4 | -
(reversible) (No2) | 0.00023148 prot_Q96GR2 [extracellular] + pmet_HMR_0429_REV [cytosol] -> (11Z,14Z)-eicosadienoic acid [cytosol] + ATP [cytosol] + CoA [cytosol] | several | - | ACSBG1 | -
(reversible) (No3) | 0.00023148 prot_O95573 [extracellular] + pmet_HMR_0429_REV [cytosol] -> (11Z,14Z)-eicosadienoic acid [cytosol] + ATP [cytosol] + CoA [cytosol] | several | - | ACSL3 | -
(reversible) (No4) | 0.00023148 prot_P33121 [extracellular] + pmet_HMR_0429_REV [cytosol] -> (11Z,14Z)-eicosadienoic acid [cytosol] + ATP [cytosol] + CoA [cytosol] | several | - | ACSL1 | -
(No2) | 0.0095785 prot_Q96GR2 [extracellular] + pmet_HMR_0429 [cytosol] -> (11Z,14Z)-eicosadienoyl-CoA [cytosol] + AMP [cytosol] + PPi [cytosol] | several | - | ACSBG1 | -
(No3) | 0.0095785 prot_O95573 [extracellular] + pmet_HMR_0429 [cytosol] -> (11Z,14Z)-eicosadienoyl-CoA [cytosol] + AMP [cytosol] + PPi [cytosol] | several | - | ACSL3 | -
(No4) | 0.0095785 prot_P33121 [extracellular] + pmet_HMR_0429 [cytosol] -> (11Z,14Z)-eicosadienoyl-CoA [cytosol] + AMP [cytosol] + PPi [cytosol] | several | - | ACSL1 | -
(arm) | (13Z,16Z)-docosadienoic acid + ATP + CoA -> pmet_HMR_0433 | cytosol | - | ACSL4 or ACSBG1 or ACSL3 or ACSL1 | -
(No1) | 0.0095785 prot_O60488 [extracellular] + pmet_HMR_0433 [cytosol] -> (13Z,16Z)-docosadienoyl-CoA [cytosol] + AMP [cytosol] + PPi [cytosol] | several | - | ACSL4 | -
(reversible) (arm) | (13Z,16Z)-docosadienoyl-CoA + AMP + PPi -> pmet_HMR_0433_REV | cytosol | - | ACSL4 or ACSBG1 or ACSL3 or ACSL1 | -
(reversible) (No1) | 0.00023148 prot_O60488 [extracellular] + pmet_HMR_0433_REV [cytosol] -> (13Z,16Z)-docosadienoic acid [cytosol] + ATP [cytosol] + CoA [cytosol] | several | - | ACSL4 | -
(reversible) (No2) | 0.00023148 prot_Q96GR2 [extracellular] + pmet_HMR_0433_REV [cytosol] -> (13Z,16Z)-docosadienoic acid [cytosol] + ATP [cytosol] + CoA [cytosol] | several | - | ACSBG1 | -
(reversible) (No3) | 0.00023148 prot_O95573 [extracellular] + pmet_HMR_0433_REV [cytosol] -> (13Z,16Z)-docosadienoic acid [cytosol] + ATP [cytosol] + CoA [cytosol] | several | - | ACSL3 | -
(reversible) (No4) | 0.00023148 prot_P33121 [extracellular] + pmet_HMR_0433_REV [cytosol] -> (13Z,16Z)-docosadienoic acid [cytosol] + ATP [cytosol] + CoA [cytosol] | several | - | ACSL1 | -
(No2) | 0.0095785 prot_Q96GR2 [extracellular] + pmet_HMR_0433 [cytosol] -> (13Z,16Z)-docosadienoyl-CoA [cytosol] + AMP [cytosol] + PPi [cytosol] | several | - | ACSBG1 | -
(No3) | 0.0095785 prot_O95573 [extracellular] + pmet_HMR_0433 [cytosol] -> (13Z,16Z)-docosadienoyl-CoA [cytosol] + AMP [cytosol] + PPi [cytosol] | several | - | ACSL3 | -
(No4) | 0.0095785 prot_P33121 [extracellular] + pmet_HMR_0433 [cytosol] -> (13Z,16Z)-docosadienoyl-CoA [cytosol] + AMP [cytosol] + PPi [cytosol] | several | - | ACSL1 | -
(arm) | 10,13,16-docosatrienoyl-CoA + AMP + PPi -> pmet_HMR_0437 | cytosol | - | ACSL4 or ACSBG1 or ACSL3 or ACSL1 | -
(No1) | 0.00023148 prot_O60488 [extracellular] + pmet_HMR_0437 [cytosol] -> 10,13,16-docosatriynoic acid [cytosol] + ATP [cytosol] + CoA [cytosol] | several | - | ACSL4 | -
(reversible) (arm) | 10,13,16-docosatriynoic acid + ATP + CoA -> pmet_HMR_0437_REV | cytosol | - | ACSL4 or ACSBG1 or ACSL3 or ACSL1 | -
(reversible) (No1) | 0.0095785 prot_O60488 [extracellular] + pmet_HMR_0437_REV [cytosol] -> 10,13,16-docosatrienoyl-CoA [cytosol] + AMP [cytosol] + PPi [cytosol] | several | - | ACSL4 | -
(reversible) (No2) | 0.0095785 prot_Q96GR2 [extracellular] + pmet_HMR_0437_REV [cytosol] -> 10,13,16-docosatrienoyl-CoA [cytosol] + AMP [cytosol] + PPi [cytosol] | several | - | ACSBG1 | -
(reversible) (No3) | 0.0095785 prot_O95573 [extracellular] + pmet_HMR_0437_REV [cytosol] -> 10,13,16-docosatrienoyl-CoA [cytosol] + AMP [cytosol] + PPi [cytosol] | several | - | ACSL3 | -
(reversible) (No4) | 0.0095785 prot_P33121 [extracellular] + pmet_HMR_0437_REV [cytosol] -> 10,13,16-docosatrienoyl-CoA [cytosol] + AMP [cytosol] + PPi [cytosol] | several | - | ACSL1 | -
(No2) | 0.00023148 prot_Q96GR2 [extracellular] + pmet_HMR_0437 [cytosol] -> 10,13,16-docosatriynoic acid [cytosol] + ATP [cytosol] + CoA [cytosol] | several | - | ACSBG1 | -
(No3) | 0.00023148 prot_O95573 [extracellular] + pmet_HMR_0437 [cytosol] -> 10,13,16-docosatriynoic acid [cytosol] + ATP [cytosol] + CoA [cytosol] | several | - | ACSL3 | -
(No4) | 0.00023148 prot_P33121 [extracellular] + pmet_HMR_0437 [cytosol] -> 10,13,16-docosatriynoic acid [cytosol] + ATP [cytosol] + CoA [cytosol] | several | - | ACSL1 | -